AGORA2 Escherichia coli O08: Fructose and mannose metabolism
Organism: Escherichia coli O08
27 reactions and 47 genes.

- 2-(alpha-D-Mannosyl)-3-phosphoglycerate + H2O <=> H+ + 2(alpha-D-Mannosyl)-D-glycerate + phosphate in the cytosol. alpha-D-mannosyl-3-phosphoglycerate phosphohydrolase, encoded by WP_000213425.1.
- ATP + Erythritol <=> ADP + D-Erythritol 4-phosphate in the cytosol. ATP:erythritol 4-phosphotransferase, encoded by WP_000136788.1 or C202_RS05040.
- beta-D-fructofuranose 2,6-bisphosphate(4-) + H2O => D-Fructose 6-phosphate + phosphate in the cytosol. Fructose-2, 6-Bisphosphate 2-Phosphatase (EC 3.1.3.46), encoded by C202_RS21740.
- ADP + D-Fructose 6-phosphate <=> AMP + D-Fructose 1,6-bisphosphate + H+ in the cytosol. ADP:D-fructose-6-phosphate 1-phosphotransferase, encoded by C202_RS05870 or WP_000621656.1 or WP_001389346.1.
- D-Mannitol 1-phosphate + NAD+ <=> D-Fructose 6-phosphate + H+ + NADH in the cytosol. mannitol-1-phosphate 5-dehydrogenase (EC 1.1.1.17), encoded by (WP_000645424.1 or C202_RS06665 or WP_071524622.1) or (C202_RS06665 or WP_000645424.1 or WP_071524622.1).
- D-Mannose 6-phosphate <=> D-Fructose 6-phosphate in the cytosol. Mannose-6-Phosphate Isomerase (EC 5.3.1.8), encoded by C202_RS14250 or WP_001170664.1 or C202_RS16475.
- NAD+ + D-Sorbitol 6-phosphate <=> D-Fructose 6-phosphate + H+ + NADH in the cytosol. sorbitol-6-phosphate dehydrogenase (EC 1.1.1.140), encoded by C202_RS11100 or C202_RS11100.
- L-fucose <=> L-fuculose in the cytosol. L-fucose isomerase (EC 5.3.1.25), encoded by C202_RS10580 or WP_000724150.1.
- ATP + L-fuculose => ADP + L-Fuculose 1-phosphate + H+ in the cytosol. L-fuculokinase (EC 2.7.1.51), encoded by C202_RS10575 or WP_000808376.1.
- L-Fuculose 1-phosphate <=> Dihydroxyacetone phosphate + (S)-lactaldehyde in the cytosol. L-fuculose 1-phosphate aldolase (EC 4.1.2.17), encoded by C202_RS10590 or C202_RS08935.
- D-Fructose 1-phosphate <=> Dihydroxyacetone phosphate + D-Glyceraldehyde in the cytosol. D-Fructose 1-Phosphate D-Glyceraldehyde-3-Phosphate-Lyase (EC 4.1.2.13), encoded by C202_RS10015 or WP_000440775.1.
- L-Rhamnulose 1-phosphate <=> Dihydroxyacetone phosphate + (S)-lactaldehyde in the cytosol. Rhamnulose-1-phosphate aldolase (EC 4.1.2.19), encoded by WP_001179764.1 or C202_RS05140.
- ATP + D-Glyceraldehyde => ADP + Glyceraldehyde 3-phosphate + H+ in the cytosol. Triokinase (EC 2.7.1.28), encoded by WP_001315307.1 or C202_RS21595 or WP_001299416.1.
- ATP + L-fucose => ADP + L-Fucose 1-phosphate + H+ in the cytosol. Fucokinase (EC 2.7.1.52), encoded by WP_000091263.1 or C202_RS13630.
- ATP + D-Mannose => ADP + H+ + D-Mannose 6-phosphate in the cytosol. Hexokinase (D-Mannose:ATP) (EC 2.7.1.1, 2.7.1.7), no gene assigned.
- D-Mannose 1-phosphate <=> D-Mannose 6-phosphate in the cytosol. Phosphomannomutase (EC 5.4.2.8), encoded by C202_RS14255.
- GDP + H+ + D-Mannose 1-phosphate => GDP-alpha-D-mannose(2-) + phosphate in the cytosol. Mannose-1-Phosphate Guanylyltransferase (GDP) (EC 2.7.7.22), encoded by C202_RS14250 or C202_RS14250.
- GDP-alpha-D-mannose(2-) => GDP-4-dehydro-6-deoxy-alpha-D-mannose(2-) + H2O in the cytosol. GDP-D-Mannose Dehydratase (EC 4.2.1.47), encoded by C202_RS14230 or WP_000048190.1.
- GDP-4-dehydro-6-deoxy-alpha-D-mannose(2-) + H+ + NADPH => GDP-L-fucose(2-) + NADP+ in the cytosol. GDP-L-Fucose Synthase (EC 1.1.1.271), encoded by C202_RS14235.
- H2O + mannotriose (beta-1,4) <=> D-Galactose + Melibiose in the cytosol. Alpha-galactosidase (EC 3.2.1.22), encoded by C202_RS03750.
- H2O + D-Mannitol 1-phosphate => D-Mannitol + phosphate in the cytosol. mannitol 1 phosphatase, encoded by C202_RS19420.
- L-Rhamnose <=> L-Rhamnulose in the cytosol. L-rhamnose isomerase (EC 5.3.1.14), encoded by (WP_001325794.1 or C202_RS02060) or (C202_RS02060 or WP_001325794.1).
- ATP + L-Rhamnulose => ADP + H+ + L-Rhamnulose 1-phosphate in the cytosol. rhamnulokinase (EC 2.7.1.5), encoded by WP_000144052.1 or C202_RS02065.
- H2O + NAD+ + Salicylaldehyde <=> 2 H+ + NADH + Salicylic acid, o-Hydroxybenzoic acid in the cytosol. salicylaldehyde:NAD+ oxidoreductase, encoded by WP_001289165.1 or WP_000799956.1 or C202_RS07540.
- D-glucose <=> D-Fructose in the cytosol. xylose isomerase (EC 5.3.1.5), encoded by (C202_RS06850 or WP_001149581.1) or (C202_RS04520 or WP_000790009.1).
- ATP + D-Fructose => ADP + D-Fructose 6-phosphate + H+ in the cytosol. Hexokinase (D-Fructose:ATP) (EC 2.7.1.1, 2.7.1.4), no gene assigned.
- ATP + D-Fructose => ADP + D-Fructose 1-phosphate + H+ in the cytosol. Ketohexokinase (EC 2.7.1.3), encoded by C202_RS04775.

Genes: C202_RS05870, WP_000621656.1, WP_001389346.1, WP_000213425.1, WP_000136788.1, C202_RS05040, C202_RS10015, WP_000440775.1, C202_RS21740, C202_RS10580, WP_000724150.1, C202_RS10575, WP_000808376.1, C202_RS10590, C202_RS08935, WP_000091263.1, C202_RS13630, C202_RS14235, C202_RS14230, WP_000048190.1, C202_RS04775, WP_000645424.1, C202_RS06665, WP_071524622.1, C202_RS14250, WP_001170664.1, C202_RS16475, C202_RS03750, C202_RS19420, C202_RS14255, WP_001325794.1, C202_RS02060, WP_000144052.1, C202_RS02065, WP_001179764.1, C202_RS05140, C202_RS11100, WP_001289165.1, WP_000799956.1, C202_RS07540, WP_001315307.1, C202_RS21595, WP_001299416.1, C202_RS06850, WP_001149581.1, C202_RS04520, WP_000790009.1